Cardiolipin Biosynthesis CL(a-13:0/i-18:0/i-20:0/a-13:0) (SMP0047442, PW048348)

Organism: Homo sapiens
Category: Disease

Steps
1. NADH + Dihydroxyacetone phosphate + Hydrogen Ion => NAD + Glycerol 3-phosphate; catalysed by Glycerol-3-phosphate dehydrogenase [NAD(+)], cytoplasmic (GPD1)
2. Anteisotridecanoyl-CoA + Glycerol 3-phosphate => Coenzyme A + LPA(a-13:0/0:0); catalysed by Glycerol-3-phosphate acyltransferase 1, mitochondrial (GPAM)
3. Isooctadecanoyl-CoA + LPA(a-13:0/0:0) => Coenzyme A + PA(a-13:0/i-18:0); catalysed by 1-acyl-sn-glycerol-3-phosphate acyltransferase epsilon (AGPAT5)
4. Cytidine triphosphate + PA(a-13:0/i-18:0) => CDP-DG(a-13:0/i-18:0) + Pyrophosphate; catalysed by Phosphatidate cytidylyltransferase 2 (CDS2); EC 2.7.7.41
5. CDP-DG(a-13:0/i-18:0) + Glycerol 3-phosphate => Cytidine monophosphate + PGP(a-13:0/i-18:0); catalysed by CDP-diacylglycerol--glycerol-3-phosphate 3-phosphatidyltransferase, mitochondrial (PGS1); EC 2.7.8.5
6. Water + PGP(a-13:0/i-18:0) => PG(a-13:0/i-18:0) + Phosphate; catalysed by Phosphatidylglycerophosphatase and protein-tyrosine phosphatase 1 (PTPMT1)
7. PG(a-13:0/i-18:0) + CDP-DG(i-20:0/a-13:0) => Cytidine monophosphate + CL(a-13:0/i-18:0/i-20:0/a-13:0); catalysed by Cardiolipin synthase (CRLS1)

Linked pathways
Glycolysis via Dihydroxyacetone phosphate

Proteins
Phosphatidate cytidylyltransferase 2 (CDS2, O95674); Cardiolipin synthase (CRLS1, Q9UJA2); CDP-diacylglycerol--glycerol-3-phosphate 3-phosphatidyltransferase, mitochondrial (PGS1, Q32NB8); Glycerol-3-phosphate acyltransferase 1, mitochondrial (GPAM, Q9HCL2); Glycerol-3-phosphate dehydrogenase [NAD(+)], cytoplasmic (GPD1, P21695); Phosphatidylglycerophosphatase and protein-tyrosine phosphatase 1 (PTPMT1, Q8WUK0); 1-acyl-sn-glycerol-3-phosphate acyltransferase epsilon (AGPAT5, Q9NUQ2)

Metabolites
Anteisotridecanoyl-CoA; CDP-DG(a-13:0/i-18:0); CDP-DG(i-20:0/a-13:0); CL(a-13:0/i-18:0/i-20:0/a-13:0); Coenzyme A; Cytidine monophosphate; Cytidine triphosphate; Dihydroxyacetone phosphate; Glycerol 3-phosphate; Hydrogen Ion; Isooctadecanoyl-CoA; LPA(a-13:0/0:0); NAD; NADH; PA(a-13:0/i-18:0); PG(a-13:0/i-18:0); PGP(a-13:0/i-18:0); Phosphate; Pyrophosphate; Water

Description
Cardiolipin (CL) is an important component of the inner mitochondrial membrane where it constitutes about 20% of the total lipid composition. It is essential for the optimal function of numerous enzymes that are involved in mitochondrial energy metabolism. (Wikipedia) Cardiolipin biosynthesis occurs mainly in the mitochondria, but there also exists an alternative synthesis route for CDP-diacylglycerol that takes place in the endoplasmic reticulum. This second route may supplement this pathway. All membrane-localized enzymes are coloured dark green in the image. First, dihydroxyacetone phosphate (or glycerone phosphate) from glycolysis is used by the cytosolic enzyme glycerol-3-phosphate dehydrogenase [NAD(+)] to synthesize sn-glycerol 3-phosphate. Second, the mitochondrial outer membrane enzyme glycerol-3-phosphate acyltransferase esterifies an acyl-group to the sn-1 position of sn-glycerol 3-phosphate to form 1-acyl-sn-glycerol 3-phosphate (lysophosphatidic acid or LPA). Third, the enzyme 1-acyl-sn-glycerol-3-phosphate acyltransferase converts LPA into phosphatidic acid (PA or 1,2-diacyl-sn-glycerol 3-phosphate) by esterifying an acyl-group to the sn-2 position of the glycerol backbone. PA is then transferred to the inner mitochondrial membrane to continue cardiolipin synthesis. Fourth, magnesium-dependent phosphatidate cytidylyltransferase catalyzes the conversion of PA into CDP-diacylglycerol. Fifth, CDP-diacylglycerol--glycerol-3-phosphate 3-phosphatidyltransferase synthesizes phosphatidylglycerophosphate (PGP). Sixth, phosphatidylglycerophosphatase and protein-tyrosine phosphatase dephosphorylates PGP to form phosphatidylglycerol (PG). Last, cardiolipin synthase catalyzes the synthesis of cardiolipin by transferring a phosphatidyl group from a second CDP-diacylglycerol to PG. It requires a divalent metal cation cofactor. Newly synthesized cardiolipins undergo remodeling, a process carried out by the enzyme tafazzin. A mutated tafazzin gene disrupts this post-synthetic remodeling and causes Barth syndrome (BTHS), an X-linked human disease (PMID: 16973164). BTHS patients seem to lack acyl specificity and consequently, many potential cardiolipin species can exist (PMID: 16226238).

References
PMID 16678169, PMID 21173190, PMID 22409430, PMID 18238778, PMID 16460752, PMID 24549054, PMID 7772607, PMID 14702039, PMID 17974005